A KEGG organism pathway
Organism: Lacticaseibacillus paracasei LC2W (Prokaryotes > Bacteria > Bacilli > Lacticaseibacillus)
Genes are placed on KEGG's reference pathway by orthology. The organism may not use every step.

Reactions
- L-Aspartate => 4-Phospho-L-aspartate. ATP + L-Aspartate <=> ADP + 4-Phospho-L-aspartate (R00480, EC 2.7.2.4). Catalysed by aspartate kinase: LC2W_0090, LC2W_2302.
- Pyruvate + L-Aspartate 4-semialdehyde => (2S,4S)-4-Hydroxy-2,3,4,5-tetrahydrodipicolinate. L-Aspartate 4-semialdehyde + Pyruvate <=> (2S,4S)-4-Hydroxy-2,3,4,5-tetrahydrodipicolinate + H2O (R10147, EC 4.3.3.7). Catalysed by 4-hydroxy-tetrahydrodipicolinate synthase: LC2W_0086.
- (2S,4S)-4-Hydroxy-2,3,4,5-tetrahydrodipicolinate => 2,3,4,5-Tetrahydrodipicolinate. 2,3,4,5-Tetrahydrodipicolinate + NAD+ + H2O <=> (2S,4S)-4-Hydroxy-2,3,4,5-tetrahydrodipicolinate + NADH + H+ (R04198, EC 1.17.1.8). Catalysed by 4-hydroxy-tetrahydrodipicolinate reductase: LC2W_0085.
- (2S,4S)-4-Hydroxy-2,3,4,5-tetrahydrodipicolinate => 2,3,4,5-Tetrahydrodipicolinate. 2,3,4,5-Tetrahydrodipicolinate + NADP+ + H2O <=> (2S,4S)-4-Hydroxy-2,3,4,5-tetrahydrodipicolinate + NADPH + H+ (R04199, EC 1.17.1.8). Catalysed by 4-hydroxy-tetrahydrodipicolinate reductase: LC2W_0085.

Other genes on the map
- asd (LC2W_0092): Aspartate-semialdehyde dehydrogenase [K00133; EC 1.2.1.11]

Name of this pathway: Monobactam biosynthesis - Lacticaseibacillus paracasei LC2W
KEGG pathway lce00261
Class: Metabolism > Biosynthesis of other secondary metabolites
